Organism: Tannerella forsythia
Category: Metabolite Pathway / Metabolic
Propagated by homology from SMP0002119

## Description
Lipoate is an essential cofactor for key enzymes of oxidative metabolism. Mechanism of lipoate biosynthesis is similar to biotin biosynthesis. Octanoyltransferase facilitates the tranfer of octanoate moiety from octanoate-ACP to particular lysyl residues in lipoate-dependent enzymes. This process regenerates the acyl-carrier in the process, and create an octanylated domains in lipoate-dependent enzymes. Lipoyl synthase combines with S-adenosyl-L-methionine to generate an active lipoylated domain by converting the octanoyl side chain to an active lipoyl. Lipoyl synthase also split S-Adenosyl methionine (AdoMet) into 5'-deoxyadenosyl radical (later becomes 5'-deoxyadenosine by abstracting a hydrogen from a C-H bond) and L-methionine. L-methionine will undergo S-Adenosyl-L-Methionine Biosynthesis.

Pathway: Lipoate Biosynthesis and Incorporation I (SMP0314953, PW320616)